One subsystem of AGORA 1.03 Clostridium sporogenes ATCC 15579, a genome-scale metabolic model of Clostridium sporogenes ATCC 15579: 20 reactions and 3 genes.

1. Chorismate pyruvate lyase, EC 4.1.3.40
   chorismate -> 4-hydroxybenzoate + pyruvate  (cytosol)

2. Hydroxybenzoate octaprenyltransferase, EC 2.5.1.39
   4-hydroxybenzoate + all-trans-Octaprenyl diphosphate -> 3-Octaprenyl-4-hydroxybenzoate + Diphosphate  (cytosol)

3. Octaprenyl-hydroxybenzoate decarboxylase, EC 4.1.1.98
   3-Octaprenyl-4-hydroxybenzoate + H+ -> 2-Octaprenylphenol + CO2  (cytosol)

4. R04987
   2-Octaprenylphenol + H+ + NADPH + O2 -> 2-Octaprenyl-6-hydroxyphenol + H2O + NADP+  (cytosol)
   Genes: 6666666.58973.peg.15

5. 2-octaprenyl-6-hydroxyphenol methylase, EC 2.1.1.222
   2-Octaprenyl-6-hydroxyphenol + S-Adenosyl-L-methionine -> 2-Octaprenyl-6-methoxyphenol + S-Adenosyl-L-homocysteine + H+  (cytosol)

6. 2-octaprenyl-6-methoxyphenol hydroxylase (anaerobic)
   2-Octaprenyl-6-methoxyphenol + 2 ATP + 3 H2O + NAD+ -> 2-Octaprenyl-6-methoxy-1,4-benzoquinol + 2 ADP + 3 H+ + NADH + 2 phosphate  (cytosol)

7. 2-Octaprenyl-6-methoxy-benzoquinol methylase, EC 2.1.1.201
   2-Octaprenyl-6-methoxy-1,4-benzoquinol + S-Adenosyl-L-methionine -> 2-Octaprenyl-3-methyl-6-methoxy- 1,4-benzoquinol + S-Adenosyl-L-homocysteine + H+  (cytosol)

8. 2-Octaprenyl-3-methyl-6-methoxy-1,4-benzoquinol hydroxylase (anaerobic)
   2-Octaprenyl-3-methyl-6-methoxy- 1,4-benzoquinol + 2 ATP + 3 H2O + NAD+ -> 2-Octaprenyl-3-methyl-5-hydroxy-6-methoxy-1,4-benzoquinol + 2 ADP + 3 H+ + NADH + 2 phosphate  (cytosol)

9. 3-Dimethylubiquinonol 3-methyltransferase, EC 2.1.1.64
   2-Octaprenyl-3-methyl-5-hydroxy-6-methoxy-1,4-benzoquinol + S-Adenosyl-L-methionine -> S-Adenosyl-L-homocysteine + H+ + Ubiquinol-8  (cytosol)

10. S-adenosylmethione:2-demthylmenaquinone methyltransferase (menaquinone 7), reversed
   S-Adenosyl-L-homocysteine + H+ + Menaquinone 7 -> 2-Demethylmenaquinone 7 + S-Adenosyl-L-methionine  (cytosol)

11. 1,4-dihydroxy-2-naphthoate polyprenyltransferase
   2-Demethylmenaquinone 7 + CO2 + NADH + Diphosphate -> 1,4-Dihydroxy-2-naphthoate + all-trans-Heptaprenyl diphosphate + NAD+  (cytosol)

12. 1,4-dihydroxy-2-naphthoate octaprenyltransferase, EC 2.5.1.74
   1,4-Dihydroxy-2-naphthoate + H+ + all-trans-Octaprenyl diphosphate -> 2-Demethylmenaquinol 8 + CO2 + Diphosphate  (cytosol)

13. S-adenosylmethione:2-demthylmenaquinone methyltransferase (menaquinone 8)
   2-Demethylmenaquinone 8 + S-Adenosyl-L-methionine <-> S-Adenosyl-L-homocysteine + H+ + Menaquinone 8  (cytosol)
   Genes: 6666666.58973.peg.2537 or 6666666.58973.peg.1391

14. 2-heptaprenyl-1,4-naphthoquinone methyltransferase (EC 2.1.1.163)
   S-Adenosyl-L-methionine + Demethylphylloquinone <-> S-Adenosyl-L-homocysteine + H+ + phylloquinone  (cytosol)
   Genes: 6666666.58973.peg.2537 or 6666666.58973.peg.1391

15. 2-Octaprenylphenol hydroxylase (anaerobic)
   2-Octaprenylphenol + 2 ATP + 3 H2O + NAD+ -> 2-Octaprenyl-6-hydroxyphenol + 2 ADP + 3 H+ + NADH + 2 phosphate  (cytosol)

16. 2 succinyl 6 hydroxy 2 4 cyclohexadiene 1 carboxylate synthase
   2-Oxoglutarate + H+ + Isochorismate <-> 2-Succinyl-6-hydroxy-2,4-cyclohexadiene-1-carboxylate + CO2 + pyruvate  (cytosol)

17. O-succinylbenzoate-CoA synthase, EC 4.2.1.113
   2-Succinyl-6-hydroxy-2,4-cyclohexadiene-1-carboxylate -> H2O + o-Succinylbenzoate  (cytosol)

18. o-succinylbenzoate-CoA ligase, EC 6.2.1.26
   ATP + CoA + o-Succinylbenzoate -> AMP + Diphosphate + O-Succinylbenzoyl-CoA  (cytosol)

19. naphthoate synthase, EC 4.1.3.36
   O-Succinylbenzoyl-CoA -> CoA + 1,4-Dihydroxy-2-naphthoate  (cytosol)

20. isochorismate synthase, EC 5.4.4.2
   chorismate <-> Isochorismate  (cytosol)

Genes: 6666666.58973.peg.2537, 6666666.58973.peg.1391, 6666666.58973.peg.15

Subsystem: Ubiquinone and other terpenoid-quinone biosynthesis